16bestgem Ectocarpus sp6 SP, a genome-scale metabolic model of Ectocarpus: subsystems with one or two reactions (part 5 of 11)

geranylgeranyl diphosphate biosynthesis
1. farnesyltranstransferase
   (2E,6E)-farnesyl diphosphate + 3-methylbut-3-en-1-yl diphosphate → geranylgeranyl diphosphate + diphosphate  (cytosol)
   Genes: (Ecto_sp6_S_contig21_6581_1) or (Ecto_sp6_S_contig12_2083_1) or (Ecto_sp6_S_contig151_4222_1) or (Ecto_sp6_S_contig80_17316_1) or (Ecto_sp6_S_contig85_17661_1) or (Ecto_sp6_S_contig78_16862_1) or (Ecto_sp6_S_contig228_7051_1) or (Ecto_sp6_S_contig23_7218_1)

brassicicene C biosynthesis
1. farnesyltranstransferase
   (2E,6E)-farnesyl diphosphate + 3-methylbut-3-en-1-yl diphosphate → geranylgeranyl diphosphate + diphosphate  (cytosol)
   Genes: (Ecto_sp6_S_contig21_6581_1) or (Ecto_sp6_S_contig12_2083_1) or (Ecto_sp6_S_contig151_4222_1) or (Ecto_sp6_S_contig80_17316_1) or (Ecto_sp6_S_contig85_17661_1) or (Ecto_sp6_S_contig78_16862_1) or (Ecto_sp6_S_contig228_7051_1) or (Ecto_sp6_S_contig23_7218_1)

paspaline biosynthesis
1. farnesyltranstransferase
   (2E,6E)-farnesyl diphosphate + 3-methylbut-3-en-1-yl diphosphate → geranylgeranyl diphosphate + diphosphate  (cytosol)
   Genes: (Ecto_sp6_S_contig21_6581_1) or (Ecto_sp6_S_contig12_2083_1) or (Ecto_sp6_S_contig151_4222_1) or (Ecto_sp6_S_contig80_17316_1) or (Ecto_sp6_S_contig85_17661_1) or (Ecto_sp6_S_contig78_16862_1) or (Ecto_sp6_S_contig228_7051_1) or (Ecto_sp6_S_contig23_7218_1)

plaunotol biosynthesis
1. farnesyltranstransferase
   (2E,6E)-farnesyl diphosphate + 3-methylbut-3-en-1-yl diphosphate → geranylgeranyl diphosphate + diphosphate  (cytosol)
   Genes: (Ecto_sp6_S_contig21_6581_1) or (Ecto_sp6_S_contig12_2083_1) or (Ecto_sp6_S_contig151_4222_1) or (Ecto_sp6_S_contig80_17316_1) or (Ecto_sp6_S_contig85_17661_1) or (Ecto_sp6_S_contig78_16862_1) or (Ecto_sp6_S_contig228_7051_1) or (Ecto_sp6_S_contig23_7218_1)

nitrate reduction VI (assimilatory)
1. ammonia:ferredoxin oxidoreductase
   nitrite + 6 a reduced ferredoxin [iron-sulfur] cluster + 8 H+ → ammonium + 2 H2O + 6 an oxidized ferredoxin [iron-sulfur] cluster  (cytosol)
   Genes: (Ecto_sp6_S_contig170_4986_1) or (Ecto_sp6_S_contig170_4987_1)

nitrate reduction II (assimilatory)
1. NADH:nitrate oxidoreductase
   H+ + nitrate + NADH → nitrite + H2O + NAD+  (cytosol)
   Genes: (Ecto_sp6_S_contig50_13472_1) or (Ecto_sp6_S_contig41_11958_1) or (Ecto_sp6_S_contig20_6108_1)
2. ammonia:ferredoxin oxidoreductase
   nitrite + 6 a reduced ferredoxin [iron-sulfur] cluster + 8 H+ → ammonium + 2 H2O + 6 an oxidized ferredoxin [iron-sulfur] cluster  (cytosol)
   Genes: (Ecto_sp6_S_contig170_4986_1) or (Ecto_sp6_S_contig170_4987_1)

iron reduction and absorption
1. NADH:Fe2+ oxidoreductase
   2 a siderophore-bound Fe(III) + NADH → 2 a siderophore-bound Fe(II) + NAD+ + H+  (cytosol)
   Genes: (Ecto_sp6_S_contig133_3191_1 and Ecto_sp6_S_contig133_3014_1 and Ecto_sp6_S_contig6_14817_1) or (Ecto_sp6_S_contig37_10763_1 and Ecto_sp6_S_contig37_10762_1) or (Ecto_sp6_S_contig2_5901_1) or (Ecto_sp6_S_contig6_14835_1) or (Ecto_sp6_S_contig63_15248_1) or (Ecto_sp6_S_contig133_3191_1 and Ecto_sp6_S_contig133_3014_1) or (Ecto_sp6_S_contig382_10998_1 and Ecto_sp6_S_contig63_15246_1 and Ecto_sp6_S_contig37_10764_1 and Ecto_sp6_S_contig160_4641_1) or (Ecto_sp6_S_contig6_14817_1) or (Ecto_sp6_S_contig63_15248_1 and Ecto_sp6_S_contig2_5901_1 and Ecto_sp6_S_contig37_10763_1 and Ecto_sp6_S_contig37_10762_1) or (Ecto_sp6_S_contig6_14834_1) or (Ecto_sp6_S_contig382_10998_1 and Ecto_sp6_S_contig37_10763_1 and Ecto_sp6_S_contig63_15247_1 and Ecto_sp6_S_contig160_4641_1 and Ecto_sp6_S_contig63_15246_1 and Ecto_sp6_S_contig37_10762_1 and Ecto_sp6_S_contig2_5901_1 and Ecto_sp6_S_contig37_10764_1 and Ecto_sp6_S_contig63_15248_1) or (Ecto_sp6_S_contig37_10763_1) or (Ecto_sp6_S_contig63_15246_1) or (Ecto_sp6_S_contig382_10998_1 and Ecto_sp6_S_contig160_4641_1) or (Ecto_sp6_S_contig37_10762_1) or (Ecto_sp6_S_contig8_17120_1 and Ecto_sp6_S_contig8_17123_1 and Ecto_sp6_S_contig8_17119_1 and Ecto_sp6_S_contig68_15651_1) or (Ecto_sp6_S_contig37_10764_1) or (Ecto_sp6_S_contig63_15247_1)
2. RXN-14960
   a siderophore-bound Fe(II) + H+ → a siderophore + Fe2+  (cytosol)

trans, trans-farnesyl diphosphate biosynthesis
1. prenyltransferase
   prenyl diphosphate + 3-methylbut-3-en-1-yl diphosphate → geranyl diphosphate + diphosphate  (cytosol)
   Genes: (Ecto_sp6_S_contig2_5965_1) or (Ecto_sp6_S_contig151_4222_1) or (Ecto_sp6_S_contig80_17316_1) or (Ecto_sp6_S_contig44_12314_1 and Ecto_sp6_S_contig1_327_1) or (Ecto_sp6_S_contig52_13734_1) or (Ecto_sp6_S_contig12_2083_1) or (Ecto_sp6_S_contig85_17661_1) or (Ecto_sp6_S_contig78_16862_1) or (Ecto_sp6_S_contig3_9071_1) or (Ecto_sp6_S_contig7_16098_1) or (Ecto_sp6_S_contig25_7725_1) or (Ecto_sp6_S_contig1_327_1) or (Ecto_sp6_S_contig115_1702_1) or (Ecto_sp6_S_contig228_7051_1) or (Ecto_sp6_S_contig44_12314_1) or (Ecto_sp6_S_contig154_4261_1) or (Ecto_sp6_S_contig34_10145_1 and Ecto_sp6_S_contig278_8328_1) or (Ecto_sp6_S_contig21_6581_1) or (Ecto_sp6_S_contig23_7218_1) or (Ecto_sp6_S_contig66_15488_1) or (Ecto_sp6_S_contig24_7431_1) or (Ecto_sp6_S_contig59_14417_1) or (Ecto_sp6_S_contig22_6826_1 and Ecto_sp6_S_contig266_8084_1) or (Ecto_sp6_S_contig19_5510_1) or (Ecto_sp6_S_contig1_112_1) or (Ecto_sp6_S_contig39_11050_1) or (Ecto_sp6_S_contig45_12469_1) or (Ecto_sp6_S_contig297_8743_1 and Ecto_sp6_S_contig6_14617_1) or (Ecto_sp6_S_contig7_16099_1) or (Ecto_sp6_S_contig62_15120_1)
2. geranyltranstransferase
   geranyl diphosphate + 3-methylbut-3-en-1-yl diphosphate → (2E,6E)-farnesyl diphosphate + diphosphate  (cytosol)
   Genes: (Ecto_sp6_S_contig21_6581_1) or (Ecto_sp6_S_contig25_7725_1) or (Ecto_sp6_S_contig23_7218_1) or (Ecto_sp6_S_contig12_2083_1) or (Ecto_sp6_S_contig228_7051_1) or (Ecto_sp6_S_contig59_14417_1)

sucrose degradation I (sucrose phosphotransferase)
1. ATP:D-fructose 6-phosphotransferase
   β-D-fructofuranose + ATP → H+ + β-D-fructofuranose 6-phosphate + ADP  (cytosol)
   Genes: (Ecto_sp6_S_contig12_1965_1) or (Ecto_sp6_S_contig24_7495_1) or (Ecto_sp6_S_contig71_16266_1) or (Ecto_sp6_S_contig4_11352_1)

sucrose degradation VII (sucrose 3-dehydrogenase)
1. ATP:D-fructose 6-phosphotransferase
   β-D-fructofuranose + ATP → H+ + β-D-fructofuranose 6-phosphate + ADP  (cytosol)
   Genes: (Ecto_sp6_S_contig12_1965_1) or (Ecto_sp6_S_contig24_7495_1) or (Ecto_sp6_S_contig71_16266_1) or (Ecto_sp6_S_contig4_11352_1)

L-ascorbate biosynthesis VII (plants, D-galacturonate pathway)
1. GLDHase
   L-galactono-1,4-lactone + 2 an oxidized c-type cytochrome → L-ascorbate + 2 a reduced c-type cytochrome + 3 H+  (cytosol)
   Genes: (Ecto_sp6_S_contig127_2496_1 and Ecto_sp6_S_contig210_6679_1) or (Ecto_sp6_S_contig118_1864_1) or (Ecto_sp6_S_contig2_5726_1) or (Ecto_sp6_S_contig3_8898_1) or (Ecto_sp6_S_contig127_2496_1 and Ecto_sp6_S_contig3_8898_1 and Ecto_sp6_S_contig210_6679_1)
2. RXN-14753
   D-galactopyranuronate ⇌ aldehydo-D-galacturonate  (cytosol)

lacto-series glycosphingolipids biosynthesis
1. GDP fucose-lactose fucosyltransferase
   a lactotetraosylceramide + GDP-β-L-fucose → a III2-α-fucosyllactotetraosylceramide + GDP + H+  (cytosol)
   Genes: Ecto_sp6_S_contig25_7769_1
2. 1-4 galactosyltransferase
   UDP-α-D-galactose + a β-D-glucosyl-N-acylsphingosine → a lactosylceramide + H+ + UDP  (cytosol)
   Genes: Ecto_sp6_S_contig12_2170_1

pectin degradation II
1. Poly(1,4-alpha-D-galacturonate) galacturonohydrolase
   a homogalacturonan + H2O → a homogalacturonan + D-galactopyranuronate  (cytosol)
   Genes: Ecto_sp6_S_contig37_10798_1 and Ecto_sp6_S_contig213_6688_1
2. RXN-14753
   D-galactopyranuronate ⇌ aldehydo-D-galacturonate  (cytosol)

tetrahydrofolate salvage from 5,10-methenyltetrahydrofolate
1. 5,10-Methenyltetrahydrofolate 5-hydrolase(decyclizing)
   a 5,10-methenyltetrahydrofolate + H2O ⇌ an N10-formyltetrahydrofolate + H+  (cytosol)
   Genes: (Ecto_sp6_S_contig31_9456_1) or (Ecto_sp6_S_contig59_14439_1) or (Ecto_sp6_S_contig72_16372_1)
2. 10-Formyltetrahydrofolate:5'-phosphoribosylglycinamide
   an N10-formyltetrahydrofolate + N1-(5-phospho-β-D-ribosyl)glycinamide ⇌ a tetrahydrofolate + N2-formyl-N1-(5-phospho-β-D-ribosyl)glycinamide + H+  (cytosol)
   Genes: Ecto_sp6_S_contig20_6210_1

GDP-D-rhamnose biosynthesis
1. GDPmannose 4,6-hydro-lyase
   GDP-α-D-mannose → GDP-4-dehydro-α-D-rhamnose + H2O  (cytosol)
   Genes: (Ecto_sp6_S_contig378_10841_1 and Ecto_sp6_S_contig64_15301_1) or (Ecto_sp6_S_contig76_16677_1) or (Ecto_sp6_S_contig76_16677_1 and Ecto_sp6_S_contig378_10841_1 and Ecto_sp6_S_contig64_15301_1)
2. GDP-4-dehydro-D-rhamnose reductase
   NAD(P)H + H+ + GDP-4-dehydro-α-D-rhamnose → NAD(P)+ + GDP-α-D-rhamnose  (cytosol)
   Genes: Ecto_sp6_S_contig68_15741_1

GDP-6-deoxy-D-talose biosynthesis
1. GDPmannose 4,6-hydro-lyase
   GDP-α-D-mannose → GDP-4-dehydro-α-D-rhamnose + H2O  (cytosol)
   Genes: (Ecto_sp6_S_contig378_10841_1 and Ecto_sp6_S_contig64_15301_1) or (Ecto_sp6_S_contig76_16677_1) or (Ecto_sp6_S_contig76_16677_1 and Ecto_sp6_S_contig378_10841_1 and Ecto_sp6_S_contig64_15301_1)
2. GDP-4-dehydro-D-rhamnose reductase
   GDP-4-dehydro-α-D-rhamnose + NAD(P)H + H+ → GDP-6-deoxy-α-D-talose + NAD(P)+  (cytosol)
   Genes: Ecto_sp6_S_contig68_15741_1

GDP-L-colitose biosynthesis
1. GDPmannose 4,6-hydro-lyase
   GDP-α-D-mannose → GDP-4-dehydro-α-D-rhamnose + H2O  (cytosol)
   Genes: (Ecto_sp6_S_contig378_10841_1 and Ecto_sp6_S_contig64_15301_1) or (Ecto_sp6_S_contig76_16677_1) or (Ecto_sp6_S_contig76_16677_1 and Ecto_sp6_S_contig378_10841_1 and Ecto_sp6_S_contig64_15301_1)

GDP-D-perosamine biosynthesis
1. GDPmannose 4,6-hydro-lyase
   GDP-α-D-mannose → GDP-4-dehydro-α-D-rhamnose + H2O  (cytosol)
   Genes: (Ecto_sp6_S_contig378_10841_1 and Ecto_sp6_S_contig64_15301_1) or (Ecto_sp6_S_contig76_16677_1) or (Ecto_sp6_S_contig76_16677_1 and Ecto_sp6_S_contig378_10841_1 and Ecto_sp6_S_contig64_15301_1)

GDP-mycosamine biosynthesis
1. GDPmannose 4,6-hydro-lyase
   GDP-α-D-mannose → GDP-4-dehydro-α-D-rhamnose + H2O  (cytosol)
   Genes: (Ecto_sp6_S_contig378_10841_1 and Ecto_sp6_S_contig64_15301_1) or (Ecto_sp6_S_contig76_16677_1) or (Ecto_sp6_S_contig76_16677_1 and Ecto_sp6_S_contig378_10841_1 and Ecto_sp6_S_contig64_15301_1)

GDP-L-fucose biosynthesis I (from GDP-D-mannose)
1. GDPmannose 4,6-hydro-lyase
   GDP-α-D-mannose → GDP-4-dehydro-α-D-rhamnose + H2O  (cytosol)
   Genes: (Ecto_sp6_S_contig378_10841_1 and Ecto_sp6_S_contig64_15301_1) or (Ecto_sp6_S_contig76_16677_1) or (Ecto_sp6_S_contig76_16677_1 and Ecto_sp6_S_contig378_10841_1 and Ecto_sp6_S_contig64_15301_1)

GDP-N-formyl-alpha-D-perosamine biosynthesis
1. GDPmannose 4,6-hydro-lyase
   GDP-α-D-mannose → GDP-4-dehydro-α-D-rhamnose + H2O  (cytosol)
   Genes: (Ecto_sp6_S_contig378_10841_1 and Ecto_sp6_S_contig64_15301_1) or (Ecto_sp6_S_contig76_16677_1) or (Ecto_sp6_S_contig76_16677_1 and Ecto_sp6_S_contig378_10841_1 and Ecto_sp6_S_contig64_15301_1)

PWY-8225
1. GDPmannose 4,6-hydro-lyase
   GDP-α-D-mannose → GDP-4-dehydro-α-D-rhamnose + H2O  (cytosol)
   Genes: (Ecto_sp6_S_contig378_10841_1 and Ecto_sp6_S_contig64_15301_1) or (Ecto_sp6_S_contig76_16677_1) or (Ecto_sp6_S_contig76_16677_1 and Ecto_sp6_S_contig378_10841_1 and Ecto_sp6_S_contig64_15301_1)

UDP-alpha-D-glucose biosynthesis I
1. UTP:alpha-D-glucose-1-phosphate uridylyltransferase
   UTP + α-D-glucopyranose 1-phosphate + H+ ⇌ UDP-α-D-glucose + diphosphate  (cytosol)
   Genes: (Ecto_sp6_S_contig280_8506_1 and Ecto_sp6_S_contig173_5026_1) or (Ecto_sp6_S_contig6_14558_1) or (Ecto_sp6_S_contig280_8506_1) or (Ecto_sp6_S_contig100_726_1) or (Ecto_sp6_S_contig21_6546_1) or (Ecto_sp6_S_contig98_18805_1) or (Ecto_sp6_S_contig156_4303_1) or (Ecto_sp6_S_contig280_8506_1 and Ecto_sp6_S_contig173_5026_1 and Ecto_sp6_S_contig6_14558_1) or (Ecto_sp6_S_contig395_11201_1 and Ecto_sp6_S_contig78_16819_1)
2. alpha-D-Glucose 1-phosphate 1,6-phosphomutase
   α-D-glucopyranose 1-phosphate ⇌ D-glucopyranose 6-phosphate  (cytosol)
   Genes: (Ecto_sp6_S_contig1_146_1) or (Ecto_sp6_S_contig4_11474_1) or (Ecto_sp6_S_contig41_11895_1) or (Ecto_sp6_S_contig21_6546_1) or (Ecto_sp6_S_contig8_17175_1) or (Ecto_sp6_S_contig162_4680_1 and Ecto_sp6_S_contig133_3063_1) or (Ecto_sp6_S_contig133_3063_1)

trehalose degradation IV
1. hexokinase
   D-glucopyranose + ATP → D-glucopyranose 6-phosphate + ADP + H+  (cytosol)
   Genes: (Ecto_sp6_S_contig11_1385_1) or (Ecto_sp6_S_contig24_7495_1) or (Ecto_sp6_S_contig35_10386_1) or (Ecto_sp6_S_contig71_16266_1) or (Ecto_sp6_S_contig19_5569_1)

trehalose degradation II (cytosolic)
1. hexokinase
   D-glucopyranose + ATP → D-glucopyranose 6-phosphate + ADP + H+  (cytosol)
   Genes: (Ecto_sp6_S_contig11_1385_1) or (Ecto_sp6_S_contig24_7495_1) or (Ecto_sp6_S_contig35_10386_1) or (Ecto_sp6_S_contig71_16266_1) or (Ecto_sp6_S_contig19_5569_1)
2. alpha,alpha-trehalase
   α,α-trehalose + H2O → β-D-glucopyranose + α-D-glucopyranose  (cytosol)
   Genes: (Ecto_sp6_S_contig329_9847_1 and Ecto_sp6_S_contig73_16471_1 and Ecto_sp6_S_contig47_12835_1) or (Ecto_sp6_S_contig3_9113_1) or (Ecto_sp6_S_contig2_5809_1) or (Ecto_sp6_S_contig329_9846_1 and Ecto_sp6_S_contig47_12836_1 and Ecto_sp6_S_contig73_16472_1) or (Ecto_sp6_S_contig2_5774_1) or (Ecto_sp6_S_contig17_4793_1) or (Ecto_sp6_S_contig2_5808_1) or (Ecto_sp6_S_contig329_9846_1 and Ecto_sp6_S_contig47_12835_1 and Ecto_sp6_S_contig47_12836_1 and Ecto_sp6_S_contig329_9847_1 and Ecto_sp6_S_contig73_16471_1 and Ecto_sp6_S_contig73_16472_1)

GDP-glucose biosynthesis
1. hexokinase
   D-glucopyranose + ATP → D-glucopyranose 6-phosphate + ADP + H+  (cytosol)
   Genes: (Ecto_sp6_S_contig11_1385_1) or (Ecto_sp6_S_contig24_7495_1) or (Ecto_sp6_S_contig35_10386_1) or (Ecto_sp6_S_contig71_16266_1) or (Ecto_sp6_S_contig19_5569_1)
2. alpha-D-Glucose 1-phosphate 1,6-phosphomutase
   α-D-glucopyranose 1-phosphate ⇌ D-glucopyranose 6-phosphate  (cytosol)
   Genes: (Ecto_sp6_S_contig1_146_1) or (Ecto_sp6_S_contig4_11474_1) or (Ecto_sp6_S_contig41_11895_1) or (Ecto_sp6_S_contig21_6546_1) or (Ecto_sp6_S_contig8_17175_1) or (Ecto_sp6_S_contig162_4680_1 and Ecto_sp6_S_contig133_3063_1) or (Ecto_sp6_S_contig133_3063_1)

trehalose degradation I (low osmolarity)
1. hexokinase
   D-glucopyranose + ATP → D-glucopyranose 6-phosphate + ADP + H+  (cytosol)
   Genes: (Ecto_sp6_S_contig11_1385_1) or (Ecto_sp6_S_contig24_7495_1) or (Ecto_sp6_S_contig35_10386_1) or (Ecto_sp6_S_contig71_16266_1) or (Ecto_sp6_S_contig19_5569_1)

trehalose degradation V
1. hexokinase
   D-glucopyranose + ATP → D-glucopyranose 6-phosphate + ADP + H+  (cytosol)
   Genes: (Ecto_sp6_S_contig11_1385_1) or (Ecto_sp6_S_contig24_7495_1) or (Ecto_sp6_S_contig35_10386_1) or (Ecto_sp6_S_contig71_16266_1) or (Ecto_sp6_S_contig19_5569_1)
2. alpha-D-Glucose 1-phosphate 1,6-phosphomutase
   α-D-glucopyranose 1-phosphate ⇌ D-glucopyranose 6-phosphate  (cytosol)
   Genes: (Ecto_sp6_S_contig1_146_1) or (Ecto_sp6_S_contig4_11474_1) or (Ecto_sp6_S_contig41_11895_1) or (Ecto_sp6_S_contig21_6546_1) or (Ecto_sp6_S_contig8_17175_1) or (Ecto_sp6_S_contig162_4680_1 and Ecto_sp6_S_contig133_3063_1) or (Ecto_sp6_S_contig133_3063_1)

sorbitol biosynthesis II
1. D-Glucono-1,5-lactone lactonohydrolase
   D-glucono-1,5-lactone + H2O → H+ + D-gluconate  (cytosol)
   Genes: (Ecto_sp6_S_contig17_4833_1) or (Ecto_sp6_S_contig3_8954_1) or (Ecto_sp6_S_contig63_15210_1) or (Ecto_sp6_S_contig86_17732_1) or (Ecto_sp6_S_contig37_10792_1 and Ecto_sp6_S_contig213_6692_1)
2. ATP:D-Gluconate 6-phosphotransferase
   D-gluconate + ATP → H+ + D-gluconate 6-phosphate + ADP  (cytosol)
   Genes: Ecto_sp6_S_contig16_4474_1

D-gluconate degradation
1. ATP:D-Gluconate 6-phosphotransferase
   D-gluconate + ATP → H+ + D-gluconate 6-phosphate + ADP  (cytosol)
   Genes: Ecto_sp6_S_contig16_4474_1

L-idonate degradation
1. ATP:D-Gluconate 6-phosphotransferase
   D-gluconate + ATP → H+ + D-gluconate 6-phosphate + ADP  (cytosol)
   Genes: Ecto_sp6_S_contig16_4474_1

glucose degradation (oxidative)
1. D-Glucono-1,5-lactone lactonohydrolase
   D-glucono-1,5-lactone + H2O → H+ + D-gluconate  (cytosol)
   Genes: (Ecto_sp6_S_contig17_4833_1) or (Ecto_sp6_S_contig3_8954_1) or (Ecto_sp6_S_contig63_15210_1) or (Ecto_sp6_S_contig86_17732_1) or (Ecto_sp6_S_contig37_10792_1 and Ecto_sp6_S_contig213_6692_1)

L-ascorbate biosynthesis VI (engineered pathway)
1. D-Glucono-1,5-lactone lactonohydrolase
   D-glucono-1,5-lactone + H2O → H+ + D-gluconate  (cytosol)
   Genes: (Ecto_sp6_S_contig17_4833_1) or (Ecto_sp6_S_contig3_8954_1) or (Ecto_sp6_S_contig63_15210_1) or (Ecto_sp6_S_contig86_17732_1) or (Ecto_sp6_S_contig37_10792_1 and Ecto_sp6_S_contig213_6692_1)

GABA shunt
1. L-Glutamate:NAD+ oxidoreductase (deaminating)
   NAD(P)+ + H2O + L-glutamate ⇌ NAD(P)H + 2-oxoglutarate + ammonium + H+  (cytosol)
   Genes: (Ecto_sp6_S_contig52_13760_1 and Ecto_sp6_S_contig22_6857_1) or (Ecto_sp6_S_contig16_4477_1)
2. Succinate-semialdehyde:NAD+ oxidoreductase
   succinate semialdehyde + H2O + NAD+ → succinate + NADH + 2 H+  (cytosol)
   Genes: Ecto_sp6_S_contig68_15735_1

L-glutamate degradation X
1. L-Glutamate:NAD+ oxidoreductase (deaminating)
   NAD(P)+ + H2O + L-glutamate ⇌ NAD(P)H + 2-oxoglutarate + ammonium + H+  (cytosol)
   Genes: (Ecto_sp6_S_contig52_13760_1 and Ecto_sp6_S_contig22_6857_1) or (Ecto_sp6_S_contig16_4477_1)

L-glutamate biosynthesis II
1. L-Glutamate:NAD+ oxidoreductase (deaminating)
   NAD(P)+ + H2O + L-glutamate ⇌ NAD(P)H + 2-oxoglutarate + ammonium + H+  (cytosol)
   Genes: (Ecto_sp6_S_contig52_13760_1 and Ecto_sp6_S_contig22_6857_1) or (Ecto_sp6_S_contig16_4477_1)

L-glutamate degradation XI (reductive Stickland reaction)
1. L-Glutamate:NAD+ oxidoreductase (deaminating)
   H2O + L-glutamate + NAD+ ⇌ 2-oxoglutarate + ammonium + NADH + H+  (cytosol)
   Genes: (Ecto_sp6_S_contig16_4477_1) or (Ecto_sp6_S_contig52_13760_1 and Ecto_sp6_S_contig22_6857_1)
2. KETOGLUTREDUCT-RXN
   (R)-2-hydroxyglutarate + NAD+ ⇌ 2-oxoglutarate + NADH + H+  (cytosol)
   Genes: (Ecto_sp6_S_contig1_76_1) or (Ecto_sp6_S_contig151_4214_1) or (Ecto_sp6_S_contig32_9799_1) or (Ecto_sp6_S_contig151_4214_1 and Ecto_sp6_S_contig32_9799_1) or (Ecto_sp6_S_contig6_14675_1)

L-glutamate degradation I
1. L-Glutamate:NAD+ oxidoreductase (deaminating)
   H2O + L-glutamate + NAD+ ⇌ 2-oxoglutarate + ammonium + NADH + H+  (cytosol)
   Genes: (Ecto_sp6_S_contig16_4477_1) or (Ecto_sp6_S_contig52_13760_1 and Ecto_sp6_S_contig22_6857_1)

ethene biosynthesis IV (engineered)
1. L-Glutamate:NAD+ oxidoreductase (deaminating)
   H2O + L-glutamate + NAD+ ⇌ 2-oxoglutarate + ammonium + NADH + H+  (cytosol)
   Genes: (Ecto_sp6_S_contig16_4477_1) or (Ecto_sp6_S_contig52_13760_1 and Ecto_sp6_S_contig22_6857_1)

4-aminobutanoate degradation V
1. L-Glutamate:NAD+ oxidoreductase (deaminating)
   H2O + L-glutamate + NAD+ ⇌ 2-oxoglutarate + ammonium + NADH + H+  (cytosol)
   Genes: (Ecto_sp6_S_contig16_4477_1) or (Ecto_sp6_S_contig52_13760_1 and Ecto_sp6_S_contig22_6857_1)

PWY-8346
1. L-glutamate:ferredoxin oxidoreductase (transaminating)
   2-oxoglutarate + L-glutamine + 2 a reduced ferredoxin [iron-sulfur] cluster + 2 H+ → 2 L-glutamate + 2 an oxidized ferredoxin [iron-sulfur] cluster  (cytosol)
   Genes: (Ecto_sp6_S_contig11_1392_1) or (Ecto_sp6_S_contig9_18243_1) or (Ecto_sp6_S_contig39_11161_1) or (Ecto_sp6_S_contig13_2801_1)
2. Succinate-semialdehyde:NAD+ oxidoreductase
   succinate semialdehyde + H2O + NAD+ → succinate + NADH + 2 H+  (cytosol)
   Genes: Ecto_sp6_S_contig68_15735_1

L-glutamate biosynthesis V
1. L-glutamate:ferredoxin oxidoreductase (transaminating)
   2-oxoglutarate + L-glutamine + 2 a reduced ferredoxin [iron-sulfur] cluster + 2 H+ → 2 L-glutamate + 2 an oxidized ferredoxin [iron-sulfur] cluster  (cytosol)
   Genes: (Ecto_sp6_S_contig11_1392_1) or (Ecto_sp6_S_contig9_18243_1) or (Ecto_sp6_S_contig39_11161_1) or (Ecto_sp6_S_contig13_2801_1)

ammonia assimilation cycle II
1. L-glutamate:ferredoxin oxidoreductase (transaminating)
   2-oxoglutarate + L-glutamine + 2 a reduced ferredoxin [iron-sulfur] cluster + 2 H+ → 2 L-glutamate + 2 an oxidized ferredoxin [iron-sulfur] cluster  (cytosol)
   Genes: (Ecto_sp6_S_contig11_1392_1) or (Ecto_sp6_S_contig9_18243_1) or (Ecto_sp6_S_contig39_11161_1) or (Ecto_sp6_S_contig13_2801_1)
2. L-Glutamate:ammonia ligase (ADP-forming)
   ammonium + L-glutamate + ATP → H+ + L-glutamine + ADP + phosphate  (cytosol)
   Genes: (Ecto_sp6_S_contig4_11394_1) or (Ecto_sp6_S_contig89_17908_1) or (Ecto_sp6_S_contig40_11691_1) or (Ecto_sp6_S_contig10_629_1 and Ecto_sp6_S_contig10_630_1) or (Ecto_sp6_S_contig21_6442_1 and Ecto_sp6_S_contig89_17908_1) or (Ecto_sp6_S_contig10_629_1 and Ecto_sp6_S_contig10_630_1 and Ecto_sp6_S_contig40_11691_1) or (Ecto_sp6_S_contig10_630_1) or (Ecto_sp6_S_contig10_629_1)

L-glutamate biosynthesis IV
1. L-glutamate:NAD+ oxidoreductase (transaminating)
   L-glutamine + 2-oxoglutarate + NADH + H+ → 2 L-glutamate + NAD+  (cytosol)
   Genes: (Ecto_sp6_S_contig9_18243_1) or (Ecto_sp6_S_contig11_1392_1) or (Ecto_sp6_S_contig13_2801_1) or (Ecto_sp6_S_contig11_1392_1 and Ecto_sp6_S_contig13_2801_1)

ammonia assimilation cycle I
1. L-glutamate:NAD+ oxidoreductase (transaminating)
   L-glutamine + 2-oxoglutarate + NADH + H+ → 2 L-glutamate + NAD+  (cytosol)
   Genes: (Ecto_sp6_S_contig9_18243_1) or (Ecto_sp6_S_contig11_1392_1) or (Ecto_sp6_S_contig13_2801_1) or (Ecto_sp6_S_contig11_1392_1 and Ecto_sp6_S_contig13_2801_1)
2. L-Glutamate:ammonia ligase (ADP-forming)
   ammonium + L-glutamate + ATP → H+ + L-glutamine + ADP + phosphate  (cytosol)
   Genes: (Ecto_sp6_S_contig4_11394_1) or (Ecto_sp6_S_contig89_17908_1) or (Ecto_sp6_S_contig40_11691_1) or (Ecto_sp6_S_contig10_629_1 and Ecto_sp6_S_contig10_630_1) or (Ecto_sp6_S_contig21_6442_1 and Ecto_sp6_S_contig89_17908_1) or (Ecto_sp6_S_contig10_629_1 and Ecto_sp6_S_contig10_630_1 and Ecto_sp6_S_contig40_11691_1) or (Ecto_sp6_S_contig10_630_1) or (Ecto_sp6_S_contig10_629_1)

L-glutamine degradation II
1. L-Glutamate:NADP+ oxidoreductase (transaminating)
   L-glutamine + 2-oxoglutarate + NADPH + H+ → 2 L-glutamate + NADP+  (cytosol)
   Genes: (Ecto_sp6_S_contig9_18243_1) or (Ecto_sp6_S_contig13_2801_1) or (Ecto_sp6_S_contig11_1392_1) or (Ecto_sp6_S_contig11_1392_1 and Ecto_sp6_S_contig13_2801_1)

L-aspartate degradation III (anaerobic)
1. L-Glutamate:ammonia ligase (ADP-forming)
   ammonium + L-glutamate + ATP → H+ + L-glutamine + ADP + phosphate  (cytosol)
   Genes: (Ecto_sp6_S_contig4_11394_1) or (Ecto_sp6_S_contig89_17908_1) or (Ecto_sp6_S_contig40_11691_1) or (Ecto_sp6_S_contig10_629_1 and Ecto_sp6_S_contig10_630_1) or (Ecto_sp6_S_contig21_6442_1 and Ecto_sp6_S_contig89_17908_1) or (Ecto_sp6_S_contig10_629_1 and Ecto_sp6_S_contig10_630_1 and Ecto_sp6_S_contig40_11691_1) or (Ecto_sp6_S_contig10_630_1) or (Ecto_sp6_S_contig10_629_1)

ammonia assimilation cycle III
1. L-Glutamate:ammonia ligase (ADP-forming)
   ammonium + L-glutamate + ATP → H+ + L-glutamine + ADP + phosphate  (cytosol)
   Genes: (Ecto_sp6_S_contig4_11394_1) or (Ecto_sp6_S_contig89_17908_1) or (Ecto_sp6_S_contig40_11691_1) or (Ecto_sp6_S_contig10_629_1 and Ecto_sp6_S_contig10_630_1) or (Ecto_sp6_S_contig21_6442_1 and Ecto_sp6_S_contig89_17908_1) or (Ecto_sp6_S_contig10_629_1 and Ecto_sp6_S_contig10_630_1 and Ecto_sp6_S_contig40_11691_1) or (Ecto_sp6_S_contig10_630_1) or (Ecto_sp6_S_contig10_629_1)

L-aspartate degradation II (aerobic)
1. L-Glutamate:ammonia ligase (ADP-forming)
   ammonium + L-glutamate + ATP → H+ + L-glutamine + ADP + phosphate  (cytosol)
   Genes: (Ecto_sp6_S_contig4_11394_1) or (Ecto_sp6_S_contig89_17908_1) or (Ecto_sp6_S_contig40_11691_1) or (Ecto_sp6_S_contig10_629_1 and Ecto_sp6_S_contig10_630_1) or (Ecto_sp6_S_contig21_6442_1 and Ecto_sp6_S_contig89_17908_1) or (Ecto_sp6_S_contig10_629_1 and Ecto_sp6_S_contig10_630_1 and Ecto_sp6_S_contig40_11691_1) or (Ecto_sp6_S_contig10_630_1) or (Ecto_sp6_S_contig10_629_1)

L-glutamine biosynthesis I
1. L-Glutamate:ammonia ligase (ADP-forming)
   ammonium + L-glutamate + ATP → H+ + L-glutamine + ADP + phosphate  (cytosol)
   Genes: (Ecto_sp6_S_contig4_11394_1) or (Ecto_sp6_S_contig89_17908_1) or (Ecto_sp6_S_contig40_11691_1) or (Ecto_sp6_S_contig10_629_1 and Ecto_sp6_S_contig10_630_1) or (Ecto_sp6_S_contig21_6442_1 and Ecto_sp6_S_contig89_17908_1) or (Ecto_sp6_S_contig10_629_1 and Ecto_sp6_S_contig10_630_1 and Ecto_sp6_S_contig40_11691_1) or (Ecto_sp6_S_contig10_630_1) or (Ecto_sp6_S_contig10_629_1)

glutathione biosynthesis
1. L-Glutamate:L-cysteine gamma-ligase (ADP-forming)
   L-glutamate + L-cysteine + ATP → γ-L-glutamyl-L-cysteine + ADP + phosphate + H+  (cytosol)
   Genes: (Ecto_sp6_S_contig159_4365_1 and Ecto_sp6_S_contig36_10615_1 and Ecto_sp6_S_contig1_181_1) or (Ecto_sp6_S_contig1_181_1) or (Ecto_sp6_S_contig159_4365_1 and Ecto_sp6_S_contig36_10615_1)
2. gamma-L-Glutamyl-L-cysteine:glycine ligase (ADP-forming)
   glycine + γ-L-glutamyl-L-cysteine + ATP → phosphate + H+ + glutathione + ADP  (cytosol)
   Genes: (Ecto_sp6_S_contig24_7364_1) or (Ecto_sp6_S_contig6_14751_1)

homoglutathione biosynthesis
1. L-Glutamate:L-cysteine gamma-ligase (ADP-forming)
   L-glutamate + L-cysteine + ATP → γ-L-glutamyl-L-cysteine + ADP + phosphate + H+  (cytosol)
   Genes: (Ecto_sp6_S_contig159_4365_1 and Ecto_sp6_S_contig36_10615_1 and Ecto_sp6_S_contig1_181_1) or (Ecto_sp6_S_contig1_181_1) or (Ecto_sp6_S_contig159_4365_1 and Ecto_sp6_S_contig36_10615_1)

ergothioneine biosynthesis I (bacteria)
1. L-Glutamate:L-cysteine gamma-ligase (ADP-forming)
   L-glutamate + L-cysteine + ATP → γ-L-glutamyl-L-cysteine + ADP + phosphate + H+  (cytosol)
   Genes: (Ecto_sp6_S_contig159_4365_1 and Ecto_sp6_S_contig36_10615_1 and Ecto_sp6_S_contig1_181_1) or (Ecto_sp6_S_contig1_181_1) or (Ecto_sp6_S_contig159_4365_1 and Ecto_sp6_S_contig36_10615_1)

L-glutamate biosynthesis III
1. L-Glutamate:NADP+ oxidoreductase (deaminating)
   L-glutamate + H2O + NADP+ ⇌ ammonium + 2-oxoglutarate + NADPH + H+  (cytosol)
   Genes: (Ecto_sp6_S_contig22_6857_1) or (Ecto_sp6_S_contig52_13760_1) or (Ecto_sp6_S_contig52_13760_1 and Ecto_sp6_S_contig22_6857_1) or (Ecto_sp6_S_contig16_4477_1)

glycerol degradation I
1. ATP:glycerol 3-phosphotransferase
   glycerol + ATP ⇌ H+ + sn-glycerol 3-phosphate + ADP  (cytosol)
   Genes: Ecto_sp6_S_contig88_17858_1
2. glycerol-3-phosphate dehydrogenase (quinone)
   an electron-transfer quinone + sn-glycerol 3-phosphate → an electron-transfer quinol + glycerone phosphate  (cytosol)
   Genes: (Ecto_sp6_S_contig8_17161_1) or (Ecto_sp6_S_contig25_7758_1) or (Ecto_sp6_S_contig6_14675_1) or (Ecto_sp6_S_contig8_17155_1) or (Ecto_sp6_S_contig25_7769_1)

glycerol degradation II
1. ATP:glycerone phosphotransferase
   dihydroxyacetone + ATP → H+ + glycerone phosphate + ADP  (cytosol)
   Genes: (Ecto_sp6_S_contig63_15165_1 and Ecto_sp6_S_contig63_15166_1) or (Ecto_sp6_S_contig63_15166_1) or (Ecto_sp6_S_contig63_15165_1)

cylindrospermopsin biosynthesis
1. L-Arginine:glycine amidinotransferase
   L-arginine + glycine → L-ornithine + guanidinoacetate  (cytosol)
   Genes: Ecto_sp6_S_contig20_6317_1

guadinomine B biosynthesis
1. L-Arginine:glycine amidinotransferase
   L-arginine + glycine → L-ornithine + guanidinoacetate  (cytosol)
   Genes: Ecto_sp6_S_contig20_6317_1

creatine biosynthesis
1. L-Arginine:glycine amidinotransferase
   L-arginine + glycine → L-ornithine + guanidinoacetate  (cytosol)
   Genes: Ecto_sp6_S_contig20_6317_1
2. S-Adenosyl-L-methionine:guanidinoacetate N-methyltransferase
   S-adenosyl-L-methionine + guanidinoacetate → H+ + S-adenosyl-L-homocysteine + creatine  (cytosol)
   Genes: Ecto_sp6_S_contig1_366_1

D-xylose degradation IV
1. Glycolate:NAD+ oxidoreductase
   glycolate + NAD+ ⇌ H+ + NADH + glyoxylate  (cytosol)
   Genes: Ecto_sp6_S_contig14_3608_1
2. L-Malate glyoxylate-lyase (CoA-acetylating)
   acetyl-CoA + H2O + glyoxylate → H+ + (S)-malate + CoA  (cytosol)
   Genes: Ecto_sp6_S_contig12_2177_1

L-arabinose degradation IV
1. Glycolate:NAD+ oxidoreductase
   glycolate + NAD+ ⇌ H+ + NADH + glyoxylate  (cytosol)
   Genes: Ecto_sp6_S_contig14_3608_1
2. L-Malate glyoxylate-lyase (CoA-acetylating)
   acetyl-CoA + H2O + glyoxylate → H+ + (S)-malate + CoA  (cytosol)
   Genes: Ecto_sp6_S_contig12_2177_1

glycolate and glyoxylate degradation II
1. glycolate dehydrogenase
   an oxidized electron carrier + glycolate → a reduced two electron carrier + glyoxylate  (cytosol)
   Genes: Ecto_sp6_S_contig83_17530_1
2. L-Malate glyoxylate-lyase (CoA-acetylating)
   acetyl-CoA + H2O + glyoxylate → H+ + (S)-malate + CoA  (cytosol)
   Genes: Ecto_sp6_S_contig12_2177_1

glycolate and glyoxylate degradation I
1. glycolate dehydrogenase
   an oxidized electron carrier + glycolate → a reduced two electron carrier + glyoxylate  (cytosol)
   Genes: Ecto_sp6_S_contig83_17530_1

glycolate and glyoxylate degradation III
1. glycolate dehydrogenase
   an oxidized electron carrier + glycolate → a reduced two electron carrier + glyoxylate  (cytosol)
   Genes: Ecto_sp6_S_contig83_17530_1

glycerophosphodiester degradation
1. GLYCPDIESTER-RXN
   a glycerophosphodiester + H2O → an alcohol + sn-glycerol 3-phosphate + H+  (cytosol)
   Genes: (Ecto_sp6_S_contig82_17417_1) or (Ecto_sp6_S_contig98_18786_1) or (Ecto_sp6_S_contig9_18080_1) or (Ecto_sp6_S_contig66_15507_1 and Ecto_sp6_S_contig110_1498_1 and Ecto_sp6_S_contig66_15503_1 and Ecto_sp6_S_contig82_17475_1 and Ecto_sp6_S_contig1_70_1 and Ecto_sp6_S_contig6_14597_1) or (Ecto_sp6_S_contig7_15999_1) or (Ecto_sp6_S_contig53_13795_1)
2. glycerol-3-phosphate dehydrogenase (quinone)
   an electron-transfer quinone + sn-glycerol 3-phosphate → an electron-transfer quinol + glycerone phosphate  (cytosol)
   Genes: (Ecto_sp6_S_contig8_17161_1) or (Ecto_sp6_S_contig25_7758_1) or (Ecto_sp6_S_contig6_14675_1) or (Ecto_sp6_S_contig8_17155_1) or (Ecto_sp6_S_contig25_7769_1)

glycine biosynthesis I
1. 5,10-Methylenetetrahydrofolate:glycine hydroxymethyltransferase
   L-serine + a tetrahydrofolate ⇌ glycine + a 5,10-methylenetetrahydrofolate + H2O  (cytosol)
   Genes: (Ecto_sp6_S_contig31_9478_1) or (Ecto_sp6_S_contig51_13562_1) or (Ecto_sp6_S_contig115_1691_1) or (Ecto_sp6_S_contig144_3795_1)

methylglyoxal degradation I
1. (R)-S-Lactoylglutathione methylglyoxal-lyase (isomerizing)
   (R)-S-lactoylglutathione ⇌ methylglyoxal + glutathione  (cytosol)
   Genes: (Ecto_sp6_S_contig3_9153_1) or (Ecto_sp6_S_contig52_13757_1) or (Ecto_sp6_S_contig8_17008_1) or (Ecto_sp6_S_contig84_17559_1) or (Ecto_sp6_S_contig8_17008_1 and Ecto_sp6_S_contig52_13757_1) or (Ecto_sp6_S_contig43_12238_1) or (Ecto_sp6_S_contig31_9471_1) or (Ecto_sp6_S_contig50_13492_1)
2. S-(2-Hydroxyacyl)glutathione hydrolase
   (R)-S-lactoylglutathione + H2O → H+ + glutathione + (R)-lactate  (cytosol)
   Genes: (Ecto_sp6_S_contig96_18640_1) or (Ecto_sp6_S_contig18_5231_1) or (Ecto_sp6_S_contig54_14013_1) or (Ecto_sp6_S_contig39_11147_1)

geranyl diphosphate biosynthesis
1. prenyltransferase
   prenyl diphosphate + 3-methylbut-3-en-1-yl diphosphate → geranyl diphosphate + diphosphate  (cytosol)
   Genes: (Ecto_sp6_S_contig2_5965_1) or (Ecto_sp6_S_contig151_4222_1) or (Ecto_sp6_S_contig80_17316_1) or (Ecto_sp6_S_contig44_12314_1 and Ecto_sp6_S_contig1_327_1) or (Ecto_sp6_S_contig52_13734_1) or (Ecto_sp6_S_contig12_2083_1) or (Ecto_sp6_S_contig85_17661_1) or (Ecto_sp6_S_contig78_16862_1) or (Ecto_sp6_S_contig3_9071_1) or (Ecto_sp6_S_contig7_16098_1) or (Ecto_sp6_S_contig25_7725_1) or (Ecto_sp6_S_contig1_327_1) or (Ecto_sp6_S_contig115_1702_1) or (Ecto_sp6_S_contig228_7051_1) or (Ecto_sp6_S_contig44_12314_1) or (Ecto_sp6_S_contig154_4261_1) or (Ecto_sp6_S_contig34_10145_1 and Ecto_sp6_S_contig278_8328_1) or (Ecto_sp6_S_contig21_6581_1) or (Ecto_sp6_S_contig23_7218_1) or (Ecto_sp6_S_contig66_15488_1) or (Ecto_sp6_S_contig24_7431_1) or (Ecto_sp6_S_contig59_14417_1) or (Ecto_sp6_S_contig22_6826_1 and Ecto_sp6_S_contig266_8084_1) or (Ecto_sp6_S_contig19_5510_1) or (Ecto_sp6_S_contig1_112_1) or (Ecto_sp6_S_contig39_11050_1) or (Ecto_sp6_S_contig45_12469_1) or (Ecto_sp6_S_contig297_8743_1 and Ecto_sp6_S_contig6_14617_1) or (Ecto_sp6_S_contig7_16099_1) or (Ecto_sp6_S_contig62_15120_1)

viridicatumtoxin biosynthesis
1. prenyltransferase
   prenyl diphosphate + 3-methylbut-3-en-1-yl diphosphate → geranyl diphosphate + diphosphate  (cytosol)
   Genes: (Ecto_sp6_S_contig2_5965_1) or (Ecto_sp6_S_contig151_4222_1) or (Ecto_sp6_S_contig80_17316_1) or (Ecto_sp6_S_contig44_12314_1 and Ecto_sp6_S_contig1_327_1) or (Ecto_sp6_S_contig52_13734_1) or (Ecto_sp6_S_contig12_2083_1) or (Ecto_sp6_S_contig85_17661_1) or (Ecto_sp6_S_contig78_16862_1) or (Ecto_sp6_S_contig3_9071_1) or (Ecto_sp6_S_contig7_16098_1) or (Ecto_sp6_S_contig25_7725_1) or (Ecto_sp6_S_contig1_327_1) or (Ecto_sp6_S_contig115_1702_1) or (Ecto_sp6_S_contig228_7051_1) or (Ecto_sp6_S_contig44_12314_1) or (Ecto_sp6_S_contig154_4261_1) or (Ecto_sp6_S_contig34_10145_1 and Ecto_sp6_S_contig278_8328_1) or (Ecto_sp6_S_contig21_6581_1) or (Ecto_sp6_S_contig23_7218_1) or (Ecto_sp6_S_contig66_15488_1) or (Ecto_sp6_S_contig24_7431_1) or (Ecto_sp6_S_contig59_14417_1) or (Ecto_sp6_S_contig22_6826_1 and Ecto_sp6_S_contig266_8084_1) or (Ecto_sp6_S_contig19_5510_1) or (Ecto_sp6_S_contig1_112_1) or (Ecto_sp6_S_contig39_11050_1) or (Ecto_sp6_S_contig45_12469_1) or (Ecto_sp6_S_contig297_8743_1 and Ecto_sp6_S_contig6_14617_1) or (Ecto_sp6_S_contig7_16099_1) or (Ecto_sp6_S_contig62_15120_1)

mono-trans, poly-cis decaprenyl phosphate biosynthesis
1. Isopentenyl-diphosphate delta3-delta2-isomerase
   3-methylbut-3-en-1-yl diphosphate ⇌ prenyl diphosphate  (cytosol)
   Genes: (Ecto_sp6_S_contig63_15233_1) or (Ecto_sp6_S_contig151_4222_1) or (Ecto_sp6_S_contig54_13954_1)
2. prenyltransferase
   prenyl diphosphate + 3-methylbut-3-en-1-yl diphosphate → geranyl diphosphate + diphosphate  (cytosol)
   Genes: (Ecto_sp6_S_contig2_5965_1) or (Ecto_sp6_S_contig151_4222_1) or (Ecto_sp6_S_contig80_17316_1) or (Ecto_sp6_S_contig44_12314_1 and Ecto_sp6_S_contig1_327_1) or (Ecto_sp6_S_contig52_13734_1) or (Ecto_sp6_S_contig12_2083_1) or (Ecto_sp6_S_contig85_17661_1) or (Ecto_sp6_S_contig78_16862_1) or (Ecto_sp6_S_contig3_9071_1) or (Ecto_sp6_S_contig7_16098_1) or (Ecto_sp6_S_contig25_7725_1) or (Ecto_sp6_S_contig1_327_1) or (Ecto_sp6_S_contig115_1702_1) or (Ecto_sp6_S_contig228_7051_1) or (Ecto_sp6_S_contig44_12314_1) or (Ecto_sp6_S_contig154_4261_1) or (Ecto_sp6_S_contig34_10145_1 and Ecto_sp6_S_contig278_8328_1) or (Ecto_sp6_S_contig21_6581_1) or (Ecto_sp6_S_contig23_7218_1) or (Ecto_sp6_S_contig66_15488_1) or (Ecto_sp6_S_contig24_7431_1) or (Ecto_sp6_S_contig59_14417_1) or (Ecto_sp6_S_contig22_6826_1 and Ecto_sp6_S_contig266_8084_1) or (Ecto_sp6_S_contig19_5510_1) or (Ecto_sp6_S_contig1_112_1) or (Ecto_sp6_S_contig39_11050_1) or (Ecto_sp6_S_contig45_12469_1) or (Ecto_sp6_S_contig297_8743_1 and Ecto_sp6_S_contig6_14617_1) or (Ecto_sp6_S_contig7_16099_1) or (Ecto_sp6_S_contig62_15120_1)

linalool biosynthesis I
1. prenyltransferase
   prenyl diphosphate + 3-methylbut-3-en-1-yl diphosphate → geranyl diphosphate + diphosphate  (cytosol)
   Genes: (Ecto_sp6_S_contig2_5965_1) or (Ecto_sp6_S_contig151_4222_1) or (Ecto_sp6_S_contig80_17316_1) or (Ecto_sp6_S_contig44_12314_1 and Ecto_sp6_S_contig1_327_1) or (Ecto_sp6_S_contig52_13734_1) or (Ecto_sp6_S_contig12_2083_1) or (Ecto_sp6_S_contig85_17661_1) or (Ecto_sp6_S_contig78_16862_1) or (Ecto_sp6_S_contig3_9071_1) or (Ecto_sp6_S_contig7_16098_1) or (Ecto_sp6_S_contig25_7725_1) or (Ecto_sp6_S_contig1_327_1) or (Ecto_sp6_S_contig115_1702_1) or (Ecto_sp6_S_contig228_7051_1) or (Ecto_sp6_S_contig44_12314_1) or (Ecto_sp6_S_contig154_4261_1) or (Ecto_sp6_S_contig34_10145_1 and Ecto_sp6_S_contig278_8328_1) or (Ecto_sp6_S_contig21_6581_1) or (Ecto_sp6_S_contig23_7218_1) or (Ecto_sp6_S_contig66_15488_1) or (Ecto_sp6_S_contig24_7431_1) or (Ecto_sp6_S_contig59_14417_1) or (Ecto_sp6_S_contig22_6826_1 and Ecto_sp6_S_contig266_8084_1) or (Ecto_sp6_S_contig19_5510_1) or (Ecto_sp6_S_contig1_112_1) or (Ecto_sp6_S_contig39_11050_1) or (Ecto_sp6_S_contig45_12469_1) or (Ecto_sp6_S_contig297_8743_1 and Ecto_sp6_S_contig6_14617_1) or (Ecto_sp6_S_contig7_16099_1) or (Ecto_sp6_S_contig62_15120_1)